# Folate biosynthesis - Arthrobacter sp. PAMC 25486
KEGG pathway arm00790
Organism: Arthrobacter sp. PAMC 25486 (Prokaryotes > Bacteria > Actinomycetota > Arthrobacter)
Genes are placed on KEGG's reference pathway by orthology. The organism may not use every step.
Class: Metabolism > Metabolism of cofactors and vitamins

Tetrahydrofolate biosynthesis, GTP => THF (module M00126, partly present)
1) GTP => Formamidopyrimidine nucleoside triphosphate. GTP + H2O <=> Formamidopyrimidine nucleoside triphosphate (R00428, EC 3.5.4.16). Catalysed by GTP cyclohydrolase IA: ART_2575, ART_1723.
2) Formamidopyrimidine nucleoside triphosphate => 2,5-Diaminopyrimidine nucleoside triphosphate. Formamidopyrimidine nucleoside triphosphate + H2O <=> 2,5-Diaminopyrimidine nucleoside triphosphate + Formate (R05046, EC 3.5.4.16). Catalysed by GTP cyclohydrolase IA: ART_2575, ART_1723.
3) 2,5-Diaminopyrimidine nucleoside triphosphate <=> 2,5-Diamino-6-(5'-triphosphoryl-3',4'-trihydroxy-2'-oxopentyl)-amino-4-oxopyrimidine (R05048, EC 3.5.4.16). Catalysed by GTP cyclohydrolase IA: ART_2575, ART_1723.
4) 2,5-Diamino-6-(5'-triphosphoryl-3',4'-trihydroxy-2'-oxopentyl)-amino-4-oxopyrimidine => 7,8-Dihydroneopterin 3'-triphosphate. 7,8-Dihydroneopterin 3'-triphosphate + H2O <=> 2,5-Diamino-6-(5'-triphosphoryl-3',4'-trihydroxy-2'-oxopentyl)-amino-4-oxopyrimidine (R04639, EC 3.5.4.16). Catalysed by GTP cyclohydrolase IA: ART_2575, ART_1723.
5) 7,8-Dihydroneopterin 3'-triphosphate => Dihydroneopterin phosphate. Reaction R04638. No gene is listed for this step.
6) Dihydroneopterin phosphate => 7,8-Dihydroneopterin. Reaction R04621. No gene is listed for this step.
7) 7,8-Dihydroneopterin => 6-(Hydroxymethyl)-7,8-dihydropterin. 7,8-Dihydroneopterin <=> Glycolaldehyde + 6-(Hydroxymethyl)-7,8-dihydropterin (R03504, EC 4.1.2.25). Catalysed by 7,8-dihydroneopterin aldolase/epimerase/oxygenase: ART_2573.
8) 6-(Hydroxymethyl)-7,8-dihydropterin => 6-Hydroxymethyl-7,8-dihydropterin diphosphate. ATP + 6-(Hydroxymethyl)-7,8-dihydropterin <=> AMP + 6-Hydroxymethyl-7,8-dihydropterin diphosphate (R03503, EC 2.7.6.3). Catalysed by 2-amino-4-hydroxy-6-hydroxymethyldihydropteridine diphosphokinase: ART_2572.
9) From the product of step 7: 6-(Hydroxymethyl)-7,8-dihydropterin => Dihydropteroate. 6-(Hydroxymethyl)-7,8-dihydropterin + 4-Aminobenzoate <=> Dihydropteroate + H2O (R03066, EC 2.5.1.15). Catalysed by dihydropteroate synthase: ART_2574, ART_1725.
10) From the product of step 8: 6-Hydroxymethyl-7,8-dihydropterin diphosphate => Dihydropteroate. 6-Hydroxymethyl-7,8-dihydropterin diphosphate + 4-Aminobenzoate <=> Diphosphate + Dihydropteroate (R03067, EC 2.5.1.15). Catalysed by dihydropteroate synthase: ART_2574, ART_1725.
11) Dihydropteroate => Dihydrofolate. ATP + Dihydropteroate + L-Glutamate <=> ADP + Orthophosphate + Dihydrofolate (R02237, EC 6.3.2.12, 6.3.2.17). Catalysed by dihydrofolate synthase / folylpolyglutamate synthase: ART_1051.
12) Dihydrofolate <=> Tetrahydrofolate. Tetrahydrofolate + NAD+ <=> Dihydrofolate + NADH + H+ (R00936, EC 1.5.1.3). Catalysed by dihydrofolate reductase: ART_2170. Alternatively: Tetrahydrofolate + NADP+ <=> Dihydrofolate + NADPH + H+ (R00939, EC 1.5.1.3). Catalysed by dihydrofolate reductase: ART_2170.

Molybdenum cofactor biosynthesis, GTP => molybdenum cofactor (module M00880, partly present)
1) GTP => (8S)-3',8-Cyclo-7,8-dihydroguanosine 5'-triphosphate. GTP + S-Adenosyl-L-methionine + Reduced acceptor <=> (8S)-3',8-Cyclo-7,8-dihydroguanosine 5'-triphosphate + 5'-Deoxyadenosine + L-Methionine + Acceptor (R09394, EC 4.1.99.22). Catalysed by GTP 3',8-cyclase: ART_4277.
2) (8S)-3',8-Cyclo-7,8-dihydroguanosine 5'-triphosphate => Precursor Z. (8S)-3',8-Cyclo-7,8-dihydroguanosine 5'-triphosphate + H2O <=> Precursor Z + Diphosphate (R11372, EC 4.6.1.17). Catalysed by cyclic pyranopterin monophosphate synthase: ART_4280.
3) Precursor Z => Molybdopterin. Precursor Z + 2 Thiocarboxy-[sulfur-carrier protein] <=> Molybdopterin + 2 Sulfur-carrier protein (R09395, EC 2.8.1.12). Catalysed by molybdopterin synthase catalytic subunit: ART_4282.
4) Molybdopterin => Adenylated molybdopterin. Reaction R09726. No gene is listed for this step.
5) Adenylated molybdopterin => Molybdoenzyme molybdenum cofactor. Adenylated molybdopterin + Molybdate <=> Molybdoenzyme molybdenum cofactor + AMP + H2O (R09735, EC 2.10.1.1). Catalysed by molybdopterin molybdotransferase: ART_3722, ART_4279.

Further reactions
- GTP => 2,5-Diamino-6-(5-phospho-D-ribosylamino)pyrimidin-4(3H)-one. GTP + 4 H2O <=> Formate + 2,5-Diamino-6-(5-phospho-D-ribosylamino)pyrimidin-4(3H)-one + 2 Orthophosphate (R00425, EC 3.5.4.25). Catalysed by GTP cyclohydrolase II: ART_0286; 3,4-dihydroxy 2-butanone 4-phosphate synthase / GTP cyclohydrolase II: ART_0285.
- 7,8-Dihydroneopterin => 7,8-Dihydroxanthopterin. 7,8-Dihydroneopterin + Oxygen <=> 7,8-Dihydroxanthopterin + Formate + Glycolaldehyde (R11037, EC 1.13.11.81). Catalysed by 7,8-dihydroneopterin aldolase/epimerase/oxygenase: ART_2573.
- 7,8-Dihydroneopterin <=> 7,8-Dihydromonapterin (R11073, EC 5.1.99.8). Catalysed by 7,8-dihydroneopterin aldolase/epimerase/oxygenase: ART_2573.
- Dihydrofolate <=> Folate. Dihydrofolate + NAD+ <=> Folate + NADH + H+ (R02235, EC 1.5.1.3). Catalysed by dihydrofolate reductase: ART_2170.
- Folate => Tetrahydrofolate. Tetrahydrofolate + 2 NAD+ <=> Folate + 2 NADH + 2 H+ (R00937, EC 1.5.1.3). Catalysed by dihydrofolate reductase: ART_2170.
- Tetrahydrofolate <=> THF-L-glutamate. ATP + Tetrahydrofolate + L-Glutamate <=> ADP + Orthophosphate + THF-L-glutamate (R00942, EC 6.3.2.17). Catalysed by dihydrofolate synthase / folylpolyglutamate synthase: ART_1051.
- Folate => Tetrahydrofolate. Tetrahydrofolate + 2 NADP+ <=> Folate + 2 NADPH + 2 H+ (R00940, EC 1.5.1.3). Catalysed by dihydrofolate reductase: ART_2170.
- Dihydrofolate <=> Folate. Dihydrofolate + NADP+ <=> Folate + NADPH + H+ (R02236, EC 1.5.1.3). Catalysed by dihydrofolate reductase: ART_2170.
- 4a-Hydroxytetrahydrobiopterin => Dihydrobiopterin. 4a-Hydroxytetrahydrobiopterin <=> Dihydrobiopterin + H2O (R04734, EC 4.2.1.96). Catalysed by 4a-hydroxytetrahydrobiopterin dehydratase: ART_1819.
- 7,8-Dihydrobiopterin => Tetrahydrobiopterin. Tetrahydrobiopterin + NADP+ <=> 7,8-Dihydrobiopterin + NADPH + H+ (R11765, EC 1.5.1.3). Catalysed by dihydrofolate reductase: ART_2170.
- Chorismate => 4-Amino-4-deoxychorismate. Chorismate + L-Glutamine <=> 4-Amino-4-deoxychorismate + L-Glutamate (R01716, EC 2.6.1.85). Catalysed by para-aminobenzoate synthetase component II: ART_2789; para-aminobenzoate synthetase: ART_2982.
- 4-Amino-4-deoxychorismate => 4-Aminobenzoate. 4-Amino-4-deoxychorismate <=> 4-Aminobenzoate + Pyruvate (R05553, EC 4.1.3.38). Catalysed by 4-amino-4-deoxychorismate lyase: ART_2979.
- THF-polyglutamate <=> THF-polyglutamate. ATP + THF-polyglutamate(n) + L-Glutamate <=> ADP + Orthophosphate + THF-polyglutamate(n+1) (R04241, EC 6.3.2.17). Catalysed by dihydrofolate synthase / folylpolyglutamate synthase: ART_1051.

Compounds on the reference map, across all species
GTP; Tetrahydrofolate; 5-Phospho-alpha-D-ribose 1-diphosphate; 4-Hydroxybenzoate; Chorismate; Glycolaldehyde; Dihydrobiopterin; Tetrahydrobiopterin; Dihydrofolate; Folate; 4-Aminobenzoate; Sepiapterin; Dihydropteroate; 5,6,7,8-Tetrahydromethanopterin; 6-(Hydroxymethyl)-7,8-dihydropterin; 2,5-Diamino-6-(5-phospho-D-ribosylamino)pyrimidin-4(3H)-one; Pyrimidodiazepine; 7,8-Dihydrobiopterin; THF-polyglutamate; 6-Pyruvoyltetrahydropterin; 6-Lactoyl-5,6,7,8-tetrahydropterin; 6-Hydroxymethyl-7,8-dihydropterin diphosphate; 7,8-Dihydroneopterin; 7,8-Dihydroneopterin 3'-triphosphate; Formamidopyrimidine nucleoside triphosphate; 2,5-Diaminopyrimidine nucleoside triphosphate; Molybdopterin; Dihydroneopterin phosphate; Neopterin; 7,8-Dihydromethanopterin; 2,5-Diamino-6-(5'-triphosphoryl-3',4'-trihydroxy-2'-oxopentyl)-amino-4-oxopyrimidine; Biopterin; THF-L-glutamate; 4-Amino-4-deoxychorismate; 4a-Hydroxytetrahydrobiopterin; 7-Cyano-7-carbaguanine; 7-Aminomethyl-7-carbaguanine; Molybdoenzyme molybdenum cofactor; Precursor Z; Tetrahydrosarcinapterin; Adenylated molybdopterin; Guanylyl molybdenum cofactor; 6-Carboxy-5,6,7,8-tetrahydropterin; 7-Carboxy-7-carbaguanine; L-threo-Tetrahydrobiopterin; 4-(beta-D-Ribofuranosyl)aniline 5'-phosphate; N-[(7,8-Dihydropterin-6-yl)methyl]-4-(beta-D-ribofuranosyl)aniline 5'-phosphate; 7,8-Dihydroneopterin 2'-phosphate; 7,8-Dihydroneopterin 2',3'-cyclic phosphate; 5,6,7,8-Tetrahydromonapterin; 7,8-Dihydromonapterin; 7,8-Dihydroxanthopterin; 7,8-Dihydromonapterin 3'-triphosphate; 4-(beta-D-Ribofuranosyl)phenol 5'-phosphate; (8S)-3',8-Cyclo-7,8-dihydroguanosine 5'-triphosphate; Cytidylyl molybdenum cofactor; Thio-molybdenum cofactor; 6-(1'-Hydroxy-2'-oxopropyl)-tetrahydropterin

Related pathways
- Purine metabolism; Benzoate degradation; Phenylalanine, tyrosine and tryptophan biosynthesis; One carbon pool by folate; Methane metabolism
